One subsystem of E. coli iJR904 (bioasp/meneco-pp), a genome-scale metabolic model of an organism or community that the file does not name: 11 reactions.
The model file names no subsystems; reactions are grouped by the subsystem or pathway that their identifiers have in BiGG, VMH, KEGG or MetaCyc, so a group may be only a fragment of its pathway.

- Cys Gly C5H10N2O3S + H2O -> cys-L + Glycine in the cytosol. Alanyl aminopeptidase (cys-gly) (EC 3.4.11.1, 3.4.11.2, 3.4.11.23), no gene assigned.
- cys-L + H2O -> Pyruvate + Hydrogen sulfide + Ammonium in the cytosol. Cysteine Desulfhydrase (EC 4.4.1.1, 4.4.1.28, 4.4.1.8), no gene assigned.
- O-Acetyl-L-serine + Hydrogen sulfide -> Acetate + H+ + cys-L in the cytosol. Cysteine synthase (EC 2.5.1.47, 2.5.1.65), no gene assigned.
- cys-D + H2O -> Pyruvate + Hydrogen sulfide + Ammonium in the cytosol. D-cysteine desulfhydrase (EC 4.4.1.15), no gene assigned.
- 3-Sulfino-L-alanine + 2 H+ -> ala-L + Sulfur dioxide in the cytosol. L-cysteine sulfinic acid desulfurase (EC 4.1.1.12, 4.4.1.1), no gene assigned.
- Hydrogen cyanide + Mercaptopyruvate -> Pyruvate + Thiocyanate + H+ in the cytosol. 3-mercaptopyruvate sulfurtransferase (EC 2.8.1.2), no gene assigned.
- ATP C10H12N5O13P3 + GTP C10H12N5O14P3 + H2O + Sulfate -> Diphosphate + Phosphate + GDP C10H12N5O11P2 + Adenosine 5'-phosphosulfate in the cytosol. Sulfate adenyltransferase (EC 2.7.7.4), no gene assigned.
- Adenosine 5'-phosphosulfate + ATP C10H12N5O13P3 -> ADP C10H12N5O10P2 + H+ + 3'-Phosphoadenylyl sulfate in the cytosol. Adenylyl-sulfate kinase (EC 2.7.1.25), no gene assigned.
- Glutaredoxin (reduced) + 3'-Phosphoadenylyl sulfate -> Sulfite + 2 H+ + Adenosine 3',5'-bisphosphate + Glutaredoxin (oxidized) in the cytosol. Phosphoadenylyl-sulfate reductase (glutaredoxin) (EC 1.8.4.8), no gene assigned.
- H2O + Adenosine 3',5'-bisphosphate -> Phosphate + AMP C10H12N5O7P in the cytosol. 3',5'-bisphosphate nucleotidase (EC 3.1.3.7, 3.1.3.97), no gene assigned.
- Acetyl-CoA + ser-L <-> O-Acetyl-L-serine + CoA in the cytosol. Serine O-acetyltransferase (EC 2.3.1.30), no gene assigned.

Subsystem: Cysteine Metabolism